ethanol degradation I in an organism or community that the file does not name
Subsystem of Oscillatoria-nigro-viridis (paromita98/RECONSTRUCTION-OF-GENOME-SCALE-METABOLIC-MODEL), a genome-scale metabolic model of an organism or community that the file does not name. It holds 17 reactions and 1 gene.

reaction | equation | compartment | EC | gene rule | PMID
Ethanol:NAD+ oxidoreductase | NAD + Ethanol <=> H+ + NADH + Acetaldehyde | cytosol | 1.1.1.1 | NC_019729_1_6436876_6439458 | -
Glycerol:NAD+ oxidoreductase | NAD + Glycerol <=> H+ + NADH + D-Glyceraldehyde | cytosol | 1.1.1.1 | NC_019729_1_6436876_6439458 | -
Retinol:NAD+ oxidoreductase | NAD + Retinol <=> H+ + NADH + Retinal | cytosol | 1.1.1.1 | NC_019729_1_6436876_6439458 | -
Propane-1,3-diol:NAD+ 1-oxidoreductase | H+ + NADH + Propanal <=> NAD + Optal | cytosol | 1.1.1.1 | NC_019729_1_6436876_6439458 | -
Phenylethylalcohol:NAD+ oxidoreductase | NAD + 2-phenylethanol <=> H+ + NADH + alpha-Tolualdehyde | cytosol | 1.1.1.1 | NC_019729_1_6436876_6439458 | -
4-Hydroxyphenylethanol:NAD+ oxidoreductase | NAD + Tyrosol <=> H+ + NADH + 4-Hydroxyphenylacetaldehyde | cytosol | 1.1.1.1 | NC_019729_1_6436876_6439458 | -
rxn03282 | NAD + 5beta-Cholestane-3alpha,7alpha,26-triol <=> H+ + NADH + 3alpha,7alpha-Dihydroxy-5beta-cholestan-26-al | cytosol | 1.1.1.1 | NC_019729_1_6436876_6439458 | -
3,4-Dihydroxyphenylethyleneglycol:NAD+ oxidoreductase | NAD + 3,4-Dihydroxyphenylethyleneglycol <=> H+ + NADH + 3,4-Dihydroxymandelaldehyde | cytosol | 1.1.1.1 | NC_019729_1_6436876_6439458 | -
3-Methylbutanol:NAD(P) oxidoreductase | NAD + Isoamyl alcohol <=> H+ + NADH + 3-Methylbutanal | cytosol | 1.1.1.1 | NC_019729_1_6436876_6439458 | -
1-hydroxymethylnaphthalene:NAD+ oxidoreductase | NAD + 1-Naphthalenemethanol <=> H+ + NADH + 1-Naphthaldehyde | cytosol | 1.1.1.1 | NC_019729_1_6436876_6439458 | -
(2-naphthyl)methanol:NAD+ oxidoreductase | NAD + (2-Naphthyl)methanol <=> H+ + NADH + 2-Naphthaldehyde | cytosol | 1.1.1.1 | NC_019729_1_6436876_6439458 | -
Trichloroethanol:NAD+ oxidoreductase | H+ + NADH + Chloral hydrate => H2O + NAD + Trichloroethanol | cytosol | 1.1.1.1 | NC_019729_1_6436876_6439458 | -
alcophosphamide:NAD+ oxidoreductase | H+ + NADH + Aldophosphamide <=> NAD + Alcophosphamide | cytosol | 1.1.1.1 | NC_019729_1_6436876_6439458 | -
2-phenyl-1,3-propanediol monocarbamate:NAD+ oxidoreductase | NAD + 2-Phenyl-1,3-propanediol monocarbamate <=> H+ + NADH + 3-Carbamoyl-2-phenylpropionaldehyde | cytosol | 1.1.1.1 | NC_019729_1_6436876_6439458 | -
4-hydroxy-5-phenyltetrahydro-1,3-oxazin-2-one:NAD+ oxidoreductase | NAD + 4-Hydroxy-5-phenyltetrahydro-1,3-oxazin-2-one <=> H+ + NADH + 5-Phenyl-1,3-oxazinane-2,4-dione | cytosol | 1.1.1.1 | NC_019729_1_6436876_6439458 | -
trans-3-Chloro-2-propene-1-ol:NAD+ oxidoreductase | NAD + trans-3-Chloro-2-propene-1-ol <=> H+ + NADH + 3-Chloroallyl aldehyde | cytosol | 1.1.1.1 | NC_019729_1_6436876_6439458 | -
cis-3-Chloro-2-propene-1-ol:NAD+ oxidoreductase | NAD + cis-3-Chloro-2-propene-1-ol <=> H+ + NADH + cis-3-Chloroallyl aldehyde | cytosol | 1.1.1.1 | NC_019729_1_6436876_6439458 | -